SRR9206484.asm1 (Gibbons-Lab/2021_microbiome_course_data): One carbon pool by folate
Organism: an organism or community that the file does not name
3 reactions and 4 genes.
The model file names no subsystems; reactions are grouped by the subsystem or pathway that their identifiers have in BiGG, VMH, KEGG or MetaCyc, so a group may be only a fragment of its pathway.

1. Dihydrofolate reductase (NAD+) (DHFR2i), EC 1.5.1.3
   7,8-Dihydrofolate + H+ + Nicotinamide adenine dinucleotide - reduced -> Nicotinamide adenine dinucleotide + 5,6,7,8-Tetrahydrofolate  (cytosol)
   Genes: k141_56_74
   KEGG R00936; MetaNetX MNXR97402

2. Glycine cleavage complex (GCCb), EC 2.1.2.10
   S Aminomethyldihydrolipoylprotein CH6NS2X + 5,6,7,8-Tetrahydrofolate -> Dihydrolipolprotein H2S2X + 5,10-Methylenetetrahydrofolate + Ammonium  (cytosol)
   Genes: k141_70_14 or (k141_70_14 and k141_81_12)
   KEGG R04125; MetaNetX MNXR100068

3. FGFT_1
   N1-(5-Phospho-D-ribosyl)glycinamide + H2O + 5,10-Methenyltetrahydrofolate -> N2-Formyl-N1-(5-phospho-D-ribosyl)glycinamide + 2 H+ + 5,6,7,8-Tetrahydrofolate  (cytosol)
   Genes: k141_39_8

Genes: k141_56_74, k141_39_8, k141_70_14, k141_81_12